Transport, Outer Membrane Porin in Shigella dysenteriae Sd197 (genome 300267.13) (part 2 of 2)
Subsystem of BiGGr 300267_13, a genome-scale metabolic model of Shigella dysenteriae Sd197 (genome 300267.13). It holds 275 reactions and 5 genes.

139. mannitol transport via diffusion (extracellular to periplasm)
   D-mannitol [extracellular space] <-> D-mannitol [periplasm]
   Genes: FGGLJMMG_01576 or FGGLJMMG_00914 or FGGLJMMG_02553

140. glucose 6-phosphate transport via diffusion (extracellular to periplasm)
   D-glucopyranose 6-phosphate(2-) [extracellular space] <-> D-glucopyranose 6-phosphate(2-) [periplasm]
   Genes: FGGLJMMG_02553 or FGGLJMMG_01576 or FGGLJMMG_00914

141. sodium transport via diffusion (extracellular to periplasm)
   sodium(1+) [extracellular space] <-> sodium(1+) [periplasm]
   Genes: FGGLJMMG_02553 or FGGLJMMG_01576 or FGGLJMMG_00914

142. molybdate transport via diffusion (extracellular to periplasm)
   molybdate [extracellular space] <-> molybdate [periplasm]
   Genes: FGGLJMMG_02553 or FGGLJMMG_01576 or FGGLJMMG_00914

143. nickel transport via diffusion (extracellular to periplasm)
   nickel(2+) [extracellular space] <-> nickel(2+) [periplasm]
   Genes: FGGLJMMG_02553 or FGGLJMMG_01576 or FGGLJMMG_00914

144. Nicotinic acid transport via diffusion (extracellular to periplasm)
   nicotinate [extracellular space] <-> nicotinate [periplasm]
   Genes: FGGLJMMG_02553 or FGGLJMMG_01576 or FGGLJMMG_00914

145. ammonia transport via diffusion (extracellular to periplasm)
   ammonium [extracellular space] <-> ammonium [periplasm]
   Genes: FGGLJMMG_01576 or FGGLJMMG_00914 or FGGLJMMG_02553

146. hydrogen peroxide transport via diffusion (external)
   hydrogen peroxide [extracellular space] <-> hydrogen peroxide [periplasm]
   Genes: FGGLJMMG_02553 or FGGLJMMG_01576 or FGGLJMMG_00914

147. adenine transport via diffusion (extracellular to periplasm)
   adenine [extracellular space] <-> adenine [periplasm]
   Genes: FGGLJMMG_02553 or FGGLJMMG_01576 or FGGLJMMG_00914

148. arsenite transport via diffusion (extracellular to periplasm)
   arsenite(3-) [extracellular space] <-> arsenite(3-) [periplasm]
   Genes: FGGLJMMG_02553 or FGGLJMMG_01576 or FGGLJMMG_00914

149. agmatine transport via diffusion (extracellular to periplasm)
   agmatinium(2+) [extracellular space] <-> agmatinium(2+) [periplasm]
   Genes: FGGLJMMG_02553 or FGGLJMMG_01576 or FGGLJMMG_00914

150. L-alanine transport via diffusion (extracellular to periplasm)
   L-alanine [extracellular space] <-> L-alanine [periplasm]
   Genes: FGGLJMMG_01576 or FGGLJMMG_00914 or FGGLJMMG_02553

151. beta-alanine transport via diffusion (extracellular to periplasm)
   beta-alanine [extracellular space] <-> beta-alanine [periplasm]
   Genes: FGGLJMMG_02553 or FGGLJMMG_01576 or FGGLJMMG_00914

152. D-Alanine transport via diffusion (extracellular to periplasm)
   D-alanine [extracellular space] <-> D-alanine [periplasm]
   Genes: FGGLJMMG_02553 or FGGLJMMG_01576 or FGGLJMMG_00914

153. 2-O-alpha-mannosyl-D-glycerate transport via diffusion (extracellular to periplasm)
   2-(alpha-D-mannosyl)-D-glycerate [extracellular space] <-> 2-(alpha-D-mannosyl)-D-glycerate [periplasm]
   Genes: FGGLJMMG_02553 or FGGLJMMG_01576 or FGGLJMMG_00914

154. AMP transport via diffusion (extracellular to periplasm)
   adenosine 5'-monophosphate(2-) [extracellular space] <-> adenosine 5'-monophosphate(2-) [periplasm]
   Genes: FGGLJMMG_00914 or FGGLJMMG_02553 or FGGLJMMG_01576

155. D-fructuronate transport via diffusion (extracellular)
   D-fructofuranuronate [extracellular space] <-> D-fructofuranuronate [periplasm]
   Genes: FGGLJMMG_02553 or FGGLJMMG_01576 or FGGLJMMG_00914

156. L-arabinose transport via diffusion (extracellular to periplasm)
   aldehydo-L-arabinose [extracellular space] <-> aldehydo-L-arabinose [periplasm]
   Genes: FGGLJMMG_02553 or FGGLJMMG_01576 or FGGLJMMG_00914

157. L-arginine transport via diffusion (extracellular to periplasm)
   L-argininium(1+) [extracellular space] <-> L-argininium(1+) [periplasm]
   Genes: FGGLJMMG_02553 or FGGLJMMG_01576 or FGGLJMMG_00914

158. L-ascorbate transport via diffusion (extracellular to periplasm)
   L-ascorbic acid [extracellular space] <-> L-ascorbic acid [periplasm]
   Genes: FGGLJMMG_02553 or FGGLJMMG_01576 or FGGLJMMG_00914

159. D-glycerate transport via diffusion (extracellular to periplasm)
   D-glycerate [extracellular space] <-> D-glycerate [periplasm]
   Genes: FGGLJMMG_02553 or FGGLJMMG_01576 or FGGLJMMG_00914

160. Butyrate transport via diffusion (extracellular to periplasm)
   butyrate [extracellular space] <-> butyrate [periplasm]
   Genes: FGGLJMMG_02553 or FGGLJMMG_01576 or FGGLJMMG_00914

161. choline transport via diffusion (extracellular to periplasm)
   choline [extracellular space] <-> choline [periplasm]
   Genes: FGGLJMMG_02553 or FGGLJMMG_01576 or FGGLJMMG_00914

162. S-methyl-L-methionine transport via diffusion (extracellular to periplasm)
   S-methyl-L-methionine [extracellular space] <-> S-methyl-L-methionine [periplasm]
   Genes: FGGLJMMG_02553 or FGGLJMMG_01576 or FGGLJMMG_00914

163. iron (III) transport via diffusion (extracellular to periplasm)
   iron(3+) [extracellular space] <-> iron(3+) [periplasm]
   Genes: FGGLJMMG_02553 or FGGLJMMG_01576 or FGGLJMMG_00914

164. magnesium (Mg+2) transport via diffusion (extracellular to periplasm)
   magnesium(2+) [extracellular space] <-> magnesium(2+) [periplasm]
   Genes: FGGLJMMG_02553 or FGGLJMMG_01576 or FGGLJMMG_00914

165. zinc (Zn+2) transport via diffusion (extracellular to periplasm)
   zinc(2+) [extracellular space] <-> zinc(2+) [periplasm]
   Genes: FGGLJMMG_02553 or FGGLJMMG_01576 or FGGLJMMG_00914

166. cadmium (Cd+2) transport via diffusion (extracellular to periplasm)
   cadmium(2+) [extracellular space] <-> cadmium(2+) [periplasm]
   Genes: FGGLJMMG_02553 or FGGLJMMG_01576 or FGGLJMMG_00914

167. CO2 transport via diffusion (extracellular to periplasm)
   carbon dioxide [extracellular space] <-> carbon dioxide [periplasm]
   Genes: FGGLJMMG_02553 or FGGLJMMG_01576 or FGGLJMMG_00914

168. L-carnitine transport via diffusion (extracellular to periplasm)
   (R)-carnitine [extracellular space] <-> (R)-carnitine [periplasm]
   Genes: FGGLJMMG_02553 or FGGLJMMG_01576 or FGGLJMMG_00914

169. cobalt (Co+2) transport via diffusion (extracellular to periplasm)
   cobalt(2+) [extracellular space] <-> cobalt(2+) [periplasm]
   Genes: FGGLJMMG_02553 or FGGLJMMG_01576 or FGGLJMMG_00914

170. deoxyinosine transport via diffusion (extracellular to periplasm)
   2'-deoxyinosine [extracellular space] <-> 2'-deoxyinosine [periplasm]
   Genes: FGGLJMMG_02553 or FGGLJMMG_01576 or FGGLJMMG_00914

171. dIMP transport via diffusion (extracellular to periplasm)
   2'-deoxyinosine 5'-phosphate(2-) [extracellular space] <-> 2'-deoxyinosine 5'-phosphate(2-) [periplasm]
   Genes: FGGLJMMG_02553 or FGGLJMMG_01576 or FGGLJMMG_00914

172. Dimethyl sulfide transport via diffusion (extracellular to periplasm)
   dimethyl sulfide [extracellular space] <-> dimethyl sulfide [periplasm]
   Genes: FGGLJMMG_02553 or FGGLJMMG_01576 or FGGLJMMG_00914

173. cytosine transport via diffusion (extracellular to periplasm)
   cytosine [extracellular space] <-> cytosine [periplasm]
   Genes: FGGLJMMG_02553 or FGGLJMMG_01576 or FGGLJMMG_00914

174. Cyanate transport via diffusion (extracellular to periplasm)
   cyanate [extracellular space] <-> cyanate [periplasm]
   Genes: FGGLJMMG_00914 or FGGLJMMG_02553 or FGGLJMMG_01576

175. mercury (Hg+2) transport via diffusion (extracellular to periplasm)
   mercury(2+) [extracellular space] <-> mercury(2+) [periplasm]
   Genes: FGGLJMMG_02553 or FGGLJMMG_01576 or FGGLJMMG_00914

176. xanthosine transport via diffusion (extracellular to periplasm)
   xanthosine [extracellular space] <-> xanthosine [periplasm]
   Genes: FGGLJMMG_02553 or FGGLJMMG_01576 or FGGLJMMG_00914

177. L-cysteine transport via diffusion (extracellular to periplasm)
   L-cysteine zwitterion [extracellular space] <-> L-cysteine zwitterion [periplasm]
   Genes: FGGLJMMG_02553 or FGGLJMMG_01576 or FGGLJMMG_00914

178. cytidine transport via diffusion (extracellular to periplasm)
   cytidine [extracellular space] <-> cytidine [periplasm]
   Genes: FGGLJMMG_02553 or FGGLJMMG_01576 or FGGLJMMG_00914

179. LalaDgluMdapDala (pentapeptide) transport via diffusion (extracellular to periplasm)
   L-alanine-D-glutamate-meso-2,6-diaminoheptanedioate-D-alanine [extracellular space] <-> L-alanine-D-glutamate-meso-2,6-diaminoheptanedioate-D-alanine [periplasm]
   Genes: FGGLJMMG_02553 or FGGLJMMG_01576 or FGGLJMMG_00914

180. Dihydroxyacetone transport via diffusion (extracellular to periplasm)
   dihydroxyacetone [extracellular space] <-> dihydroxyacetone [periplasm]
   Genes: FGGLJMMG_02553 or FGGLJMMG_01576 or FGGLJMMG_00914

181. ethanol transport via diffusion (extracellular to periplasm)
   ethanol [extracellular space] <-> ethanol [periplasm]
   Genes: FGGLJMMG_02553 or FGGLJMMG_01576 or FGGLJMMG_00914

182. Decanoate transport via diffusion (extracellular to periplasm)
   decanoate [extracellular space] <-> decanoate [periplasm]
   Genes: FGGLJMMG_02553 or FGGLJMMG_01576 or FGGLJMMG_00914

183. acetoacetate transport via diffusion (extracellular to periplasm)
   acetoacetate [extracellular space] <-> acetoacetate [periplasm]
   Genes: FGGLJMMG_02553 or FGGLJMMG_01576 or FGGLJMMG_00914

184. deoxyguanosine transport via diffusion (extracellular to periplasm)
   2'-deoxyguanosine [extracellular space] <-> 2'-deoxyguanosine [periplasm]
   Genes: FGGLJMMG_02553 or FGGLJMMG_01576 or FGGLJMMG_00914

185. h2s transport via diffusion (extracellular to periplasm)
   hydrogen sulfide [extracellular space] <-> hydrogen sulfide [periplasm]
   Genes: FGGLJMMG_01576 or FGGLJMMG_00914 or FGGLJMMG_02553

186. tyramine transport via diffusion (extracellular to periplasm)
   tyraminium [extracellular space] <-> tyraminium [periplasm]
   Genes: FGGLJMMG_02553 or FGGLJMMG_01576 or FGGLJMMG_00914

187. CMP transport via diffusion (extracellular to periplasm)
   cytidine 5'-monophosphate(2-) [extracellular space] <-> cytidine 5'-monophosphate(2-) [periplasm]
   Genes: FGGLJMMG_02553 or FGGLJMMG_01576 or FGGLJMMG_00914

188. dUMP transport via diffusion (extracellular to periplasm)
   dUMP(2-) [extracellular space] <-> dUMP(2-) [periplasm]
   Genes: FGGLJMMG_02553 or FGGLJMMG_01576 or FGGLJMMG_00914

189. XMP transport via diffusion (extracellular to periplasm)
   5'-xanthylate(2-) [extracellular space] <-> 5'-xanthylate(2-) [periplasm]
   Genes: FGGLJMMG_02553 or FGGLJMMG_01576 or FGGLJMMG_00914

190. LalaDgluMdap (tripeptide) transport via diffusion (extracellular to periplasm)
   L-alanine-D-glutamate-meso-2,6-diaminoheptanedioate [extracellular space] <-> L-alanine-D-glutamate-meso-2,6-diaminoheptanedioate [periplasm]
   Genes: FGGLJMMG_02553 or FGGLJMMG_01576 or FGGLJMMG_00914

191. GlcNAc-anhMurNAc transport via diffusion (extracellular to periplasm)
   N-Acetyl-D-glucosamine(anhydrous)N-Acetylmuramic acid [extracellular space] <-> N-Acetyl-D-glucosamine(anhydrous)N-Acetylmuramic acid [periplasm]
   Genes: FGGLJMMG_02553 or FGGLJMMG_01576 or FGGLJMMG_00914

192. formaldehyde transport via diffusion (extracellular to periplasm)
   formaldehyde [extracellular space] <-> formaldehyde [periplasm]
   Genes: FGGLJMMG_02553 or FGGLJMMG_01576 or FGGLJMMG_00914

193. copper (Cu+2) transport via diffusion (extracellular to periplasm)
   copper(2+) [extracellular space] <-> copper(2+) [periplasm]
   Genes: FGGLJMMG_01576 or FGGLJMMG_00914 or FGGLJMMG_02553

194. chloride (Cl-1) transport via diffusion (extracellular to periplasm)
   chloride [extracellular space] <-> chloride [periplasm]
   Genes: FGGLJMMG_02553 or FGGLJMMG_01576 or FGGLJMMG_00914

195. D-cysteine transport via diffusion (extracellular to periplasm)
   D-cysteine zwitterion [extracellular space] <-> D-cysteine zwitterion [periplasm]
   Genes: FGGLJMMG_02553 or FGGLJMMG_01576 or FGGLJMMG_00914

196. GMP transport via diffusion (extracellular to periplasm)
   guanosine 5'-monophosphate(2-) [extracellular space] <-> guanosine 5'-monophosphate(2-) [periplasm]
   Genes: FGGLJMMG_00914 or FGGLJMMG_02553 or FGGLJMMG_01576

197. IMP transport via diffusion (extracellular to periplasm)
   IMP(2-) [extracellular space] <-> IMP(2-) [periplasm]
   Genes: FGGLJMMG_02553 or FGGLJMMG_01576 or FGGLJMMG_00914

198. glycero-3-phospho-1-inositol transport via diffusion (extracellular to periplasm)
   1-(sn-glycero-3-O-phosphonato)-1D-myo-inositol [extracellular space] <-> 1-(sn-glycero-3-O-phosphonato)-1D-myo-inositol [periplasm]
   Genes: FGGLJMMG_02553 or FGGLJMMG_01576 or FGGLJMMG_00914

199. glycerophoglycerol transport via diffusion (extracellular to periplasm)
   sn-glycero-3-phosphoglycerol(1-) [extracellular space] <-> sn-glycero-3-phosphoglycerol(1-) [periplasm]
   Genes: FGGLJMMG_02553 or FGGLJMMG_01576 or FGGLJMMG_00914

200. glycero-3-phosphoethanolamine transport via diffusion (extracellular to periplasm)
   glycerophosphatidylethanolamine [extracellular space] <-> glycerophosphatidylethanolamine [periplasm]
   Genes: FGGLJMMG_02553 or FGGLJMMG_01576 or FGGLJMMG_00914

201. glycero-3-phosphocholine transport via diffusion (extracellular to periplasm)
   choline alfoscerate [extracellular space] <-> choline alfoscerate [periplasm]
   Genes: FGGLJMMG_02553 or FGGLJMMG_01576 or FGGLJMMG_00914

202. UMP transport via diffusion (extracellular to periplasm)
   uridine 5'-monophosphate(2-) [extracellular space] <-> uridine 5'-monophosphate(2-) [periplasm]
   Genes: FGGLJMMG_02553 or FGGLJMMG_01576 or FGGLJMMG_00914

203. D-glucose 1-phosphate transport via diffusion
   D-glucopyranose 1-phosphate(2-) [extracellular space] <-> D-glucopyranose 1-phosphate(2-) [periplasm]
   Genes: FGGLJMMG_02553 or FGGLJMMG_01576 or FGGLJMMG_00914

204. shikimate transport via diffusion (extracellular to periplasm)
   shikimate [extracellular space] <-> shikimate [periplasm]
   Genes: FGGLJMMG_02553 or FGGLJMMG_01576 or FGGLJMMG_00914

205. Manganese (Mn+2) transport via diffusion (extracellular to periplasm)
   manganese(2+) [extracellular space] <-> manganese(2+) [periplasm]
   Genes: FGGLJMMG_02553 or FGGLJMMG_01576 or FGGLJMMG_00914

206. D-galactose 1-phosphate transport via diffusion (extracellular to periplasm)
   alpha-D-galactose 1-phosphate(2-) [extracellular space] <-> alpha-D-galactose 1-phosphate(2-) [periplasm]
   Genes: FGGLJMMG_02553 or FGGLJMMG_01576 or FGGLJMMG_00914

207. superoxide anion transport via diffusion (extracellular to periplasm)
   superoxide [extracellular space] <-> superoxide [periplasm]
   Genes: FGGLJMMG_01576 or FGGLJMMG_00914 or FGGLJMMG_02553

208. L-homoserine transport via diffusion (extracellular to periplasm)
   L-homoserine [extracellular space] <-> L-homoserine [periplasm]
   Genes: FGGLJMMG_02553 or FGGLJMMG_01576 or FGGLJMMG_00914

209. SO2 transport via diffusion (extracellular to periplasm)
   sulfur dioxide [extracellular space] <-> sulfur dioxide [periplasm]
   Genes: FGGLJMMG_02553 or FGGLJMMG_01576 or FGGLJMMG_00914

210. dAMP transport via diffusion (extracellular to periplasm)
   2'-deoxyadenosine 5'-monophosphate(2-) [extracellular space] <-> 2'-deoxyadenosine 5'-monophosphate(2-) [periplasm]
   Genes: FGGLJMMG_02553 or FGGLJMMG_01576 or FGGLJMMG_00914

211. dCMP transport via diffusion (extracellular to periplasm)
   2'-deoxycytosine 5'-monophosphate(2-) [extracellular space] <-> 2'-deoxycytosine 5'-monophosphate(2-) [periplasm]
   Genes: FGGLJMMG_02553 or FGGLJMMG_01576 or FGGLJMMG_00914

212. dGMP transport via diffusion (extracellular to periplasm)
   2'-deoxyguanosine 5'-monophosphate(2-) [extracellular space] <-> 2'-deoxyguanosine 5'-monophosphate(2-) [periplasm]
   Genes: FGGLJMMG_02553 or FGGLJMMG_01576 or FGGLJMMG_00914

213. dTMP transport via diffusion (extracellular to periplasm)
   dTMP(2-) [extracellular space] <-> dTMP(2-) [periplasm]
   Genes: FGGLJMMG_02553 or FGGLJMMG_01576 or FGGLJMMG_00914

214. O-Acetyl-L-serine transport via diffusion (extracellular to periplasm)
   O-acetyl-L-serine [extracellular space] <-> O-acetyl-L-serine [periplasm]
   Genes: FGGLJMMG_01576 or FGGLJMMG_00914 or FGGLJMMG_02553

215. D-alanyl-D-alanine (DalaDala) transport via diffusion (extracellular to periplasm)
   D-alanyl-D-alanine zwitterion [extracellular space] <-> D-alanyl-D-alanine zwitterion [periplasm]
   Genes: FGGLJMMG_02553 or FGGLJMMG_01576 or FGGLJMMG_00914

216. Malate transport via diffusion (extracellular to periplasm)
   (S)-malate(2-) [extracellular space] <-> (S)-malate(2-) [periplasm]
   Genes: FGGLJMMG_02553 or FGGLJMMG_01576 or FGGLJMMG_00914

217. nitrate transport via diffusion (extracellular to periplasm)
   nitrate [extracellular space] <-> nitrate [periplasm]
   Genes: FGGLJMMG_01576 or FGGLJMMG_02553 or FGGLJMMG_00914

218. ribose transport via diffusion (extracellular to periplasm)
   D-ribofuranose [extracellular space] <-> D-ribofuranose [periplasm]
   Genes: FGGLJMMG_02553 or FGGLJMMG_01576 or FGGLJMMG_00914

219. Thiamine transport via diffusion (extracellular to periplasm)
   thiamine(1+) [extracellular space] <-> thiamine(1+) [periplasm]
   Genes: FGGLJMMG_02553 or FGGLJMMG_01576 or FGGLJMMG_00914

220. L-xylulose transport via diffusion (extracellular to periplasm)
   L-xylulose [extracellular space] <-> L-xylulose [periplasm]
   Genes: FGGLJMMG_02553 or FGGLJMMG_01576 or FGGLJMMG_00914

221. Allose transport via diffusion (extracellular to periplasm)
   aldehydo-D-allose [extracellular space] <-> aldehydo-D-allose [periplasm]
   Genes: FGGLJMMG_02553 or FGGLJMMG_01576 or FGGLJMMG_00914

222. dihydroxyphenylacetaldehyde transport via diffusion (extracellular to periplasm)
   3,4-dihydroxyphenylacetaldehyde [extracellular space] <-> 3,4-dihydroxyphenylacetaldehyde [periplasm]
   Genes: FGGLJMMG_02553 or FGGLJMMG_01576 or FGGLJMMG_00914

223. L-proline transport via diffusion (extracellular to periplasm)
   L-proline [extracellular space] <-> L-proline [periplasm]
   Genes: FGGLJMMG_01576 or FGGLJMMG_00914 or FGGLJMMG_02553

224. 2,3-diaminopropionate transport via diffusion
   2,3-diaminopropionate [extracellular space] <-> 2,3-diaminopropionate [periplasm]
   Genes: FGGLJMMG_02553 or FGGLJMMG_01576 or FGGLJMMG_00914

225. guanosine transport via diffusion (extracellular to periplasm)
   guanosine [extracellular space] <-> guanosine [periplasm]
   Genes: FGGLJMMG_02553 or FGGLJMMG_01576 or FGGLJMMG_00914

226. D-sorbitol transport via diffusion (extracellular to periplasm)
   D-glucitol [extracellular space] <-> D-glucitol [periplasm]
   Genes: FGGLJMMG_02553 or FGGLJMMG_01576 or FGGLJMMG_00914

227. formate transport via diffusion (extracellular to periplasm)
   formate [extracellular space] <-> formate [periplasm]
   Genes: FGGLJMMG_02553 or FGGLJMMG_01576 or FGGLJMMG_00914

228. glucose transport via diffusion (extracellular to periplasm)
   D-glucopyranose [extracellular space] <-> D-glucopyranose [periplasm]
   Genes: FGGLJMMG_02553 or FGGLJMMG_01576 or FGGLJMMG_00914

229. alpha-ketoglutarate transport via diffusion (extracellular to periplasm)
   2-oxoglutarate(2-) [extracellular space] <-> 2-oxoglutarate(2-) [periplasm]
   Genes: FGGLJMMG_02553 or FGGLJMMG_01576 or FGGLJMMG_00914

230. allantoin transport via diffusion (extracellular to periplasm)
   1-(5-hydroxy-2-oxo-2,3-dihydroimidazol-4-yl)urea [extracellular space] <-> 1-(5-hydroxy-2-oxo-2,3-dihydroimidazol-4-yl)urea [periplasm]
   Genes: FGGLJMMG_02553 or FGGLJMMG_01576 or FGGLJMMG_00914

231. L-asparagine transport via diffusion (extracellular to periplasm)
   L-asparagine [extracellular space] <-> L-asparagine [periplasm]
   Genes: FGGLJMMG_02553 or FGGLJMMG_01576 or FGGLJMMG_00914

232. propanal transport via diffusion (extracellular to periplasm)
   propanal [extracellular space] <-> propanal [periplasm]
   Genes: FGGLJMMG_02553 or FGGLJMMG_01576 or FGGLJMMG_00914

233. calcium (Ca+2) transport via diffusion (extracellular to periplasm), EC 3.6.3.8
   calcium(2+) [extracellular space] <-> calcium(2+) [periplasm]
   Genes: FGGLJMMG_02553 or FGGLJMMG_01576 or FGGLJMMG_00914

234. copper (Cu+1) transport via diffusion (extracellular to periplasm)
   copper(1+) [extracellular space] <-> copper(1+) [periplasm]
   Genes: FGGLJMMG_02553 or FGGLJMMG_01576 or FGGLJMMG_00914

235. (R)-Propane-1,2-diol transport via diffusion (extracellular to periplasm)
   (R)-propane-1,2-diol [extracellular space] <-> (R)-propane-1,2-diol [periplasm]
   Genes: FGGLJMMG_02553 or FGGLJMMG_01576 or FGGLJMMG_00914

236. L-Prolinylglycine transport via diffusion (extracellular to periplasm)
   L-prolinylglycine zwitterion [extracellular space] <-> L-prolinylglycine zwitterion [periplasm]
   Genes: FGGLJMMG_02553 or FGGLJMMG_01576 or FGGLJMMG_00914

237. fructose 6-phosphate transport via diffusion (extracellular to periplasm)
   beta-D-fructofuranose 6-phosphate(2-) [extracellular space] <-> beta-D-fructofuranose 6-phosphate(2-) [periplasm]
   Genes: FGGLJMMG_02553 or FGGLJMMG_01576 or FGGLJMMG_00914

238. D-glucosamine 6-phosphate transport via diffusion (extracellular to periplasm)
   alpha-D-glucosamine 6-phosphate(1-) [extracellular space] <-> alpha-D-glucosamine 6-phosphate(1-) [periplasm]
   Genes: FGGLJMMG_02553 or FGGLJMMG_01576 or FGGLJMMG_00914

239. L-Cysteinylglycine transport via diffusion (extracellular to periplasm)
   L-cysteinylglycine zwitterion [extracellular space] <-> L-cysteinylglycine zwitterion [periplasm]
   Genes: FGGLJMMG_02553 or FGGLJMMG_01576 or FGGLJMMG_00914

240. glutathione (ox) transport via diffusion (extracellular to periplasm)
   glutathione disulfide(2-) [extracellular space] <-> glutathione disulfide(2-) [periplasm]
   Genes: FGGLJMMG_02553 or FGGLJMMG_01576 or FGGLJMMG_00914

241. glutathione transport via diffusion (extracellular to periplasm)
   glutathionate(1-) [extracellular space] <-> glutathionate(1-) [periplasm]
   Genes: FGGLJMMG_02553 or FGGLJMMG_01576 or FGGLJMMG_00914

242. L-galactonate transport via diffusion (extracellular to periplasm)
   L-galactonate [extracellular space] <-> L-galactonate [periplasm]
   Genes: FGGLJMMG_00914 or FGGLJMMG_01576 or FGGLJMMG_02553

243. D-Malate transport via diffusion (extracellular to periplasm)
   (R)-malate(2-) [extracellular space] <-> (R)-malate(2-) [periplasm]
   Genes: FGGLJMMG_01576 or FGGLJMMG_00914 or FGGLJMMG_02553

244. Orotate transport via diffusion (extracellular to periplasm)
   orotate [extracellular space] <-> orotate [periplasm]
   Genes: FGGLJMMG_01576 or FGGLJMMG_02553 or FGGLJMMG_00914

245. 5-Dehydro-D-gluconate transport via diffusion (extracellular to periplasm)
   5-dehydro-D-gluconate [extracellular space] <-> 5-dehydro-D-gluconate [periplasm]
   Genes: FGGLJMMG_01576 or FGGLJMMG_02553 or FGGLJMMG_00914

246. tungstate transport via diffusion (extracellular to periplasm)
   tungstate [extracellular space] <-> tungstate [periplasm]
   Genes: FGGLJMMG_02553 or FGGLJMMG_00914 or FGGLJMMG_01576

247. 5-Methylthio-D-ribose transport via proton diffusion (extracellular to periplasm)
   S-methyl-5-thio-D-ribofuranose [extracellular space] <-> S-methyl-5-thio-D-ribofuranose [periplasm]
   Genes: FGGLJMMG_01576 or FGGLJMMG_02553 or FGGLJMMG_00914

248. propionate transport via diffusion
   propionate [extracellular space] <-> propionate [periplasm]
   Genes: FGGLJMMG_01576 or FGGLJMMG_02553 or FGGLJMMG_00914

249. psicoselysine transporter via diffusion (extracellular)
   psicosyllysine(1+) [extracellular space] <-> psicosyllysine(1+) [periplasm]
   Genes: FGGLJMMG_02553 or FGGLJMMG_00914 or FGGLJMMG_01576

250. thymine transport via diffusion (extracellular to periplasm)
   thymine [extracellular space] <-> thymine [periplasm]
   Genes: FGGLJMMG_01576 or FGGLJMMG_00914 or FGGLJMMG_02553

251. L-alanyl-D-glutamate transport via diffusion (extracellular to periplasm)
   L-alanyl-D-glutamate(1-) [extracellular space] <-> L-alanyl-D-glutamate(1-) [periplasm]
   Genes: FGGLJMMG_00914 or FGGLJMMG_01576 or FGGLJMMG_02553

252. 3-hydroxypropionate transport via diffusion (extracellular to periplasm)
   3-hydroxypropionate [extracellular space] <-> 3-hydroxypropionate [periplasm]
   Genes: FGGLJMMG_01576 or FGGLJMMG_02553 or FGGLJMMG_00914

253. Minocycline transport via diffusion (extracellular to periplasm)
   minocycline zwitterion [extracellular space] <-> minocycline zwitterion [periplasm]
   Genes: FGGLJMMG_01576 or FGGLJMMG_02553 or FGGLJMMG_00914

254. Doxorubicin transport via diffusion (extracellular to periplasm)
   doxorubicin [extracellular space] <-> doxorubicin [periplasm]
   Genes: FGGLJMMG_02553 or FGGLJMMG_00914 or FGGLJMMG_01576

255. selenate transport via diffusion (extracellular to periplasm)
   selenate [extracellular space] <-> selenate [periplasm]
   Genes: FGGLJMMG_01576 or FGGLJMMG_02553 or FGGLJMMG_00914

256. Methanol transport via diffusion (extracellular to periplasm)
   methanol [extracellular space] <-> methanol [periplasm]
   Genes: FGGLJMMG_02553 or FGGLJMMG_01576 or FGGLJMMG_00914

257. Tetracycline transport via diffusion (extracellular to periplasm)
   tetracycline zwitterion [extracellular space] <-> tetracycline zwitterion [periplasm]
   Genes: FGGLJMMG_02553 or FGGLJMMG_01576 or FGGLJMMG_00914

258. Chloramphenicol transport via diffusion (extracellular to periplasm)
   chloramphenicol [extracellular space] <-> chloramphenicol [periplasm]
   Genes: FGGLJMMG_00914 or FGGLJMMG_02553 or FGGLJMMG_01576

259. L-alanyl-L-glutamate transport via diffusion (extracellular to periplasm)
   L-alanyl-L-glutamate(1-) [extracellular space] <-> L-alanyl-L-glutamate(1-) [periplasm]
   Genes: FGGLJMMG_01576 or FGGLJMMG_02553 or FGGLJMMG_00914

260. selenite transport via diffusion (extracellular to periplasm)
   selenite(2-) [extracellular space] <-> selenite(2-) [periplasm]
   Genes: FGGLJMMG_01576 or FGGLJMMG_02553 or FGGLJMMG_00914

261. D-tartrate transport via diffusion (extracellular to periplasm)
   D-tartrate(2-) [extracellular space] <-> D-tartrate(2-) [periplasm]
   Genes: FGGLJMMG_01576 or FGGLJMMG_00914 or FGGLJMMG_02553

262. Biotin transport via diffusion (extracellular to periplasm)
   biotinate [extracellular space] <-> biotinate [periplasm]
   Genes: FGGLJMMG_00914 or FGGLJMMG_01576 or FGGLJMMG_02553

263. arbutin transport via diffusion (extracellular to periplasm)
   hydroquinone O-beta-D-glucopyranoside [extracellular space] -> hydroquinone O-beta-D-glucopyranoside [periplasm]
   Genes: FGGLJMMG_00914 or FGGLJMMG_02553 or FGGLJMMG_01576

264. pyridoxal transport via diffusion (extracellular)
   pyridoxal [extracellular space] <-> pyridoxal [periplasm]
   Genes: FGGLJMMG_00914 or FGGLJMMG_02553 or FGGLJMMG_01576

265. pyridoxine transport via diffusion (extracellular)
   pyridoxine [extracellular space] <-> pyridoxine [periplasm]
   Genes: FGGLJMMG_00914 or FGGLJMMG_02553 or FGGLJMMG_01576

266. D-xylonate transport via diffusion (extracellular)
   D-xylonate [extracellular space] <-> D-xylonate [periplasm]
   Genes: FGGLJMMG_01576 or FGGLJMMG_02553 or FGGLJMMG_00914

267. pyridoxamine transport via diffusion (extracellular)
   pyridoxaminium(1+) [extracellular space] <-> pyridoxaminium(1+) [periplasm]
   Genes: FGGLJMMG_00914 or FGGLJMMG_02553 or FGGLJMMG_01576

268. Pseudouridine transport via diffusion (extracellular to periplasm)
   pseudouridine [extracellular space] <-> pseudouridine [periplasm]
   Genes: FGGLJMMG_02553 or FGGLJMMG_01576 or FGGLJMMG_00914

269. chitobiose transport via diffusion (extracellular to periplasm)
   N,N'-diacetylchitobiose [extracellular space] <-> N,N'-diacetylchitobiose [periplasm]
   Genes: FGGLJMMG_00914 or FGGLJMMG_02553 or FGGLJMMG_01576 or FGGLJMMG_00656

270. D-carnitine transport via diffusion (extracellular to periplasm)
   (S)-carnitine [extracellular space] <-> (S)-carnitine [periplasm]
   Genes: FGGLJMMG_01576 or FGGLJMMG_00914 or FGGLJMMG_02553

271. uric acid transport
   7H-purine-2,6,8-triol [extracellular space] <-> 7H-purine-2,6,8-triol [periplasm]
   Genes: FGGLJMMG_00914 or FGGLJMMG_02553 or FGGLJMMG_01576

272. Fluoride transport via diffusion
   fluoride [periplasm] <-> fluoride [extracellular space]
   Genes: FGGLJMMG_02553 or FGGLJMMG_00914 or FGGLJMMG_01576

273. L cystine transport via diffusion extracellular to periplasm
   L-cystine [extracellular space] <-> L-cystine [periplasm]
   Genes: FGGLJMMG_02553 or FGGLJMMG_01576 or FGGLJMMG_00914

274. Fusidic acid transport via diffusion (extracellular to periplasm)
   Fusidic acid [extracellular space] <-> Fusidic acid [periplasm]
   Genes: FGGLJMMG_00914 or FGGLJMMG_02553 or FGGLJMMG_01576

275. Quinate transport via diffusion (extracellular to periplasm)
   (-)-quinic acid [extracellular space] <-> (-)-quinic acid [periplasm]
   Genes: FGGLJMMG_00914 or FGGLJMMG_01576 or FGGLJMMG_02553